iJO1366 (dn8-bit/Muacc): Glycolysis/Gluconeogenesis
Organism: Escherichia coli str. K-12 substr. MG1655
22 reactions and 33 genes.

1. enolase, EC 4.2.1.11
   D-Glycerate 2-phosphate <=> H2O + Phosphoenolpyruvate  (cytoplasm)
   Genes: eno [b2779]

2. pyruvate kinase, EC 2.7.1.40
   H+ + Phosphoenolpyruvate + ADP => Pyruvate + ATP  (cytoplasm)
   Genes: pykA [b1854] or pykF [b1676]

3. phosphoenolpyruvate synthase, EC 2.7.9.2
   Pyruvate + ATP + H2O => AMP + 2 H+ + Phosphoenolpyruvate + Phosphate  (cytoplasm)
   Genes: ppsA [b1702]

4. pyruvate dehydrogenase, EC 1.2.1, 1.2.1.51, 1.2.4.1
   CoA + NAD+ + Pyruvate => NADH + CO2 + Acetyl-CoA  (cytoplasm)
   Genes: (aceE [b0114] and aceF [b0115]) and lpd [b0116]

5. Glucose-1-phosphatase, EC 3.1.3.10
   D-Glucose 1-phosphate + H2O => D-Glucose + Phosphate  (periplasm)
   Genes: agp [b1002]

6. phosphoglycerate mutase, EC 5.4.2.1
   D-Glycerate 2-phosphate <=> 3-Phospho-D-glycerate  (cytoplasm)
   Genes: (gpmM [b3612] or ytjC [b4395]) or gpmA [b0755]

7. phosphoglycerate kinase, EC 2.7.2.3
   3-Phospho-D-glycerate + ATP <=> 3-Phospho-D-glyceroyl phosphate + ADP  (cytoplasm)
   Genes: pgk [b2926]

8. glyceraldehyde-3-phosphate dehydrogenase, EC 1.2.1.12
   NAD+ + Glyceraldehyde 3-phosphate + Phosphate <=> H+ + 3-Phospho-D-glyceroyl phosphate + NADH  (cytoplasm)
   Genes: gapA [b1779]

9. fructose-bisphosphatase, EC 3.1.3.11
   H2O + D-Fructose 1,6-bisphosphate => D-Fructose 6-phosphate + Phosphate  (cytoplasm)
   Genes: (glpX [b3925] or fbp [b4232]) or yggF [b2930]

10. fructose 6-phosphate aldolase, EC 4.1.2
   D-Fructose 6-phosphate <=> Dihydroxyacetone + Glyceraldehyde 3-phosphate  (cytoplasm)
   Genes: fsaA [b0825] or fsaB [b3946]

11. fructose-bisphosphate aldolase, EC 4.1.2.13
   D-Fructose 1,6-bisphosphate <=> Glyceraldehyde 3-phosphate + Dihydroxyacetone phosphate  (cytoplasm)
   Genes: (fbaB [b2097] or ydjI [b1773]) or fbaA [b2925]

12. triose-phosphate isomerase, EC 5.3.1.1
   Dihydroxyacetone phosphate <=> Glyceraldehyde 3-phosphate  (cytoplasm)
   Genes: tpiA [b3919]

13. phosphofructokinase, EC 2.7.1.11
   D-Fructose 6-phosphate + ATP => H+ + D-Fructose 1,6-bisphosphate + ADP  (cytoplasm)
   Genes: pfkA [b3916] or pfkB [b1723]

14. glucose-6-phosphate isomerase, EC 5.3.1.9
   D-Glucose 6-phosphate <=> D-Fructose 6-phosphate  (cytoplasm)
   Genes: pgi [b4025]

15. glycogen synthase (ADPGlc), EC 2.4.1.21
   ADPglucose => Glycogen + H+ + ADP  (cytoplasm)
   Genes: glgA [b3429]

16. glycogen phosphorylase, EC 2.4.1.1
   Glycogen + Phosphate => D-Glucose 1-phosphate  (cytoplasm)
   Genes: glgP [b3428] or malP [b3417]

17. glucose-1-phosphate adenylyltransferase, EC 2.7.7.27
   H+ + ATP + D-Glucose 1-phosphate => Diphosphate + ADPglucose  (cytoplasm)
   Genes: glgC [b3430]

18. 1,4-alpha-glucan branching enzyme (glycogen -> bglycogen), EC 2.4.1.18
   Glycogen => branching glycogen  (cytoplasm)
   Genes: glgB [b3432]

19. glycogen phosphorylase, EC 2.4.1.1
   Phosphate + branching glycogen => D-Glucose 1-phosphate  (cytoplasm)
   Genes: malP [b3417] or glgP [b3428]

20. glycogen debranching enzyme (bglycogen -> glycogen), EC 2.4.1.18
   branching glycogen => Glycogen  (cytoplasm)
   Genes: glgX [b3431]

21. hexokinase (D-glucose:ATP), EC 2.7.1.1
   D-Glucose + ATP => D-Glucose 6-phosphate + H+ + ADP  (cytoplasm)
   Genes: glk [b2388]

22. glucose-6-phosphate phosphatase, EC 3.1.3.9
   D-Glucose 6-phosphate + H2O => D-Glucose + Phosphate  (cytoplasm)
   Genes: ybiV [b0822]

Genes: glpX, fbp, yggF, fbaB, ydjI, fbaA, gapA, fsaA, fsaB, glgA, malP, glgP, glgX, glk, ybiV, eno, ppsA, glgC, pykA, pykF, agp, glgB, pfkA, pfkB, tpiA, gpmM, ytjC, gpmA, pgk, pgi, aceE, aceF, lpd